One subsystem of EMBL GEMs Ureibacillus thermosphaericus str Thermo BF, a genome-scale metabolic model of Ureibacillus thermosphaericus str Thermo BF: 4 reactions and 4 genes.
The model file names no subsystems; reactions are grouped by the subsystem or pathway that their identifiers have in BiGG, VMH, KEGG or MetaCyc, so a group may be only a fragment of its pathway.

reaction | equation | compartment | EC | gene rule | PMID
L-alanine dehydrogenase | L-Alanine + H2O + NAD+ → H+ + NADH + Ammonium + Pyruvate | cytosol | 1.4.1.1 | WP_016837111.1 | -
Carboxyspermidine dehydrogenase | L-Aspartate 4-semialdehyde + H+ + NADPH + Putrescine → H2O + NADP+ + Carboxyspermidine | cytosol | 1.5.1.43 | WP_016837887.1 | -
Carboxynorspermidine decarboxylase | H+ + Carboxyspermidine → CO2 + Spermidine | cytosol | 4.1.1.96 | WP_016837888.1 | -
Ornithine transacetylase | N2-Acetyl-L-ornithine + L-Glutamate ⇌ N-Acetyl-L-glutamate + Ornithine | cytosol | 2.3.1.35 | WP_016837302.1 | -

Genes: WP_016837111.1, WP_016837888.1, WP_016837887.1, WP_016837302.1

Subsystem: Amino Acid Metabolism